AGORA2 Escherichia coli KTE141: Cholesterol metabolism
Organism: Escherichia coli KTE141
5 reactions and 5 genes.

1. Dimethylallyltranstransferase (DMATT), EC 2.5.1.1
   Dimethylallyl diphosphate + Isopentenyl diphosphate => Geranyl diphosphate + Diphosphate  (cytosol)
   Genes: (WP_000347211.1 or A1YS_RS18690) and unknown gene and A1YS_RS04900 and unknown gene

2. Geranyltranstransferase (GRTT), EC 2.5.1.10
   Geranyl diphosphate + Isopentenyl diphosphate => Farnesyl diphosphate + Diphosphate  (cytosol)
   Genes: (A1YS_RS04900 and unknown genes and (WP_000347211.1 or A1YS_RS18690)) or (A1YS_RS18690 or WP_000347211.1)

3. Farnesyltranstransferase (FRTT), EC 2.5.1.29
   Farnesyl diphosphate + Isopentenyl diphosphate => 2-trans,6-trans,10-trans-geranylgeranyl diphosphate(3-) + Diphosphate  (cytosol)
   Genes: A1YS_RS04900

4. Farnesyltranstransferase (Trans, Trans, Cis-Geranylgeranyl Diphosphate-Generating) (FT), EC 2.5.1.-
   Farnesyl diphosphate + Isopentenyl diphosphate => Diphosphate + trans,trans,cis-Geranylgeranyl diphosphate  (cytosol)
   Genes: A1YS_RS19940

5. Squalene epoxidase (nad[c]) (SQLE)
   H+ + NADH + O2 + squalene => (S)-2,3-epoxysqualene + H2O + NAD+  (cytosol)
   Genes: WP_001298417.1